One subsystem of EMBL GEMs unicellular cyanobacterium SU3, a genome-scale metabolic model of unicellular cyanobacterium SU3: 16 reactions and 12 genes.
The model file names no subsystems; reactions are grouped by the subsystem or pathway that their identifiers have in BiGG, VMH, KEGG or MetaCyc, so a group may be only a fragment of its pathway.

- H+ + 2 Pyruvate -> (S)-2-Acetolactate + CO2 in the cytosol. Acetolactate synthase (EC 2.2.1.6), encoded by WP_087589613.1 and WP_087590661.1 and WP_087592894.1.
- (R)-2,3-Dihydroxy-3-methylbutanoate + Nicotinamide adenine dinucleotide phosphate <-> (S)-2-Acetolactate + H+ + Nicotinamide adenine dinucleotide phosphate - reduced in the cytosol. Ketol-acid reductoisomerase (2,3-dihydroxy-3-methylbutanoate) (EC 1.1.1.86), encoded by WP_087589672.1.
- (R)-2,3-Dihydroxy-3-methylbutanoate -> 3-Methyl-2-oxobutanoate + H2O in the cytosol. Dihydroxy-acid dehydratase (2,3-dihydroxy-3-methylbutanoate) (EC 4.2.1.9), encoded by WP_087590185.1 or WP_087593469.1.
- 3-Methyl-2-oxobutanoate + Acetyl-CoA + H2O -> 3-Carboxy-3-hydroxy-4-methylpentanoate + Coenzyme A + H+ in the cytosol. 2-isopropylmalate synthase (EC 2.3.3.13), encoded by WP_087588984.1 or WP_087591396.1.
- 2-Isopropylmaleate + H2O <-> 3-Carboxy-3-hydroxy-4-methylpentanoate in the cytosol. 2-isopropylmalate hydratase (EC 4.2.1.33), encoded by WP_087591951.1 and WP_087592096.1.
- 2-Oxoglutarate + L-Valine <-> 3-Methyl-2-oxobutanoate + L-Glutamate in the cytosol. Valine transaminase (EC 2.6.1.6), encoded by WP_087591483.1.
- 2-Oxoglutarate + L-Isoleucine <-> (S)-3-Methyl-2-oxopentanoate + L-Glutamate in the cytosol. Isoleucine transaminase (EC 2.6.1.42), encoded by WP_087591483.1.
- 2-Oxoglutarate + L-Leucine <-> 4-Methyl-2-oxopentanoate + L-Glutamate in the cytosol. Leucine transaminase (EC 2.6.1.67), encoded by WP_087591483.1.
- 4-Methyl-2-oxopentanoate + L-Glutamate -> 2-Oxoglutarate + L-Leucine in the cytosol. Leucine transaminase (irreversible) (EC 2.6.1.67), encoded by WP_087591483.1.
- 3-Carboxy-2-hydroxy-4-methylpentanoate + Nicotinamide adenine dinucleotide -> 3-Carboxy-4-methyl-2-oxopentanoate + H+ + Nicotinamide adenine dinucleotide - reduced in the cytosol. 3-isopropylmalate dehydrogenase (EC 1.1.1.85), encoded by WP_087592162.1.
- 3-Carboxy-4-methyl-2-oxopentanoate + H+ -> 4-Methyl-2-oxopentanoate + CO2 in the cytosol. 2-Oxo-4-methyl-3-carboxypentanoate decarboxylation (EC 1.1.1.85), spontaneous (no gene).
- 3-Carboxy-2-hydroxy-4-methylpentanoate <-> 2-Isopropylmaleate + H2O in the cytosol. 3-isopropylmalate dehydratase (EC 4.2.1.33), encoded by WP_087591951.1 and WP_087592096.1.
- L-Threonine -> 2-Oxobutanoate + Ammonium in the cytosol. L-threonine deaminase (EC 4.3.1.19), no gene assigned.
- 2-Oxobutanoate + H+ + Pyruvate -> (S)-2-Aceto-2-hydroxybutanoate + CO2 in the cytosol. 2-aceto-2-hydroxybutanoate synthase (EC 2.2.1.6), encoded by WP_087589613.1 and WP_087590661.1 and WP_087592894.1.
- (S)-2-Aceto-2-hydroxybutanoate + H+ + Nicotinamide adenine dinucleotide phosphate - reduced <-> (R)-2,3-Dihydroxy-3-methylpentanoate + Nicotinamide adenine dinucleotide phosphate in the cytosol. Ketol-acid reductoisomerase (2-Acetolactate) (EC 1.1.1.86), encoded by WP_087589672.1.
- (R)-2,3-Dihydroxy-3-methylpentanoate -> (S)-3-Methyl-2-oxopentanoate + H2O in the cytosol. Dihydroxy-acid dehydratase (2,3-dihydroxy-3-methylpentanoate) (EC 4.2.1.9), encoded by WP_087590185.1 or WP_087593469.1.

Subsystem: Valine, leucine, and isoleucine metabolism